AGORA2 Pseudomonas sp HPB0071: genome-scale metabolic model of Pseudomonas sp HPB0071 (version 2.01)
AGORA2 reconstructs the metabolism of human-associated microbes: drafts from KBase/ModelSEED refined with the DEMETER pipeline (Heinken et al. 2023, PMID 36658342).

The model has 1550 reactions, 1388 metabolites and 887 genes. Metabolites by compartment: cytoplasm 1126, extracellular 131, periplasm 131.
Reactions are grouped by the subsystem they have in other AGORA2 strains.

Subsystems (reactions, genes):
- Transport, periplasmatic: 280, 0
- Glycerophospholipid metabolism: 152, 20
- Exchange/demand reaction: 138, 109
- Fatty acid synthesis: 102, 23
- Nucleotide interconversion: 68, 49
- Cell wall biosynthesis: 47, 36
- Arginine and proline metabolism: 35, 42
- Glycolysis/gluconeogenesis: 31, 35
- Lipopolysaccharide biosynthesis: 30, 18
- Vitamin B12 metabolism: 29, 24
- Glycine, serine, alanine, and threonine metabolism: 27, 42
- Valine, leucine, and isoleucine metabolism: 26, 25
- Pentose phosphate pathway: 23, 29
- Folate metabolism: 23, 21
- Fatty acid oxidation: 22, 14
- Pyruvate metabolism: 22, 29
- Methionine and cysteine metabolism: 21, 23
- Respiration: 21, 14
- Citric acid cycle: 20, 19
- Ubiquinone and other terpenoid-quinone biosynthesis: 19, 7
- NAD metabolism: 19, 19
- Peptide metabolism: 18, 4
- Terpenoid backbone biosynthesis: 16, 9
- Pyrimidine catabolism: 15, 12
- Tyrosine metabolism: 15, 19
- Starch and sucrose metabolism: 15, 12
- Phenylalanine metabolism: 15, 23
- Vitamin B6 metabolism: 14, 9
- Purine synthesis: 14, 12
- CoA synthesis: 12, 9
- Vitamin B2 metabolism: 12, 15
- Histidine metabolism: 12, 17
- Pentose and glucuronate interconversions: 11, 12
- Glyoxylate and dicarboxylate metabolism: 11, 22
- Glutamate metabolism: 10, 18
- Tryptophan metabolism: 10, 13
- Lysine metabolism: 10, 8
- Benzoate degradation: 9, 13
- Alanine and aspartate metabolism: 9, 17
- Thiamine metabolism: 9, 6
- Pyrimidine synthesis: 9, 11
- Heme synthesis: 9, 10
- Butanoate metabolism: 8, 13
- Glutathione metabolism: 8, 12
- Purine catabolism: 8, 12
- Aminosugar metabolism: 8, 11
- Inositol phosphate metabolism: 7, 9
- Urea cycle: 7, 17
- Fructose and mannose metabolism: 7, 7
- Sulfur metabolism: 7, 12
- Propanoate metabolism: 6, 10
- Biotin metabolism: 6, 6
- Ascorbate and aldarate metabolism: 6, 10
- Galactose metabolism: 5, 8
- Beta-alanine metabolism: 4, 4
- Nucleotide salvage pathway: 4, 4
- Transport, extracellular: 4, 0
- Tetrahydrobiopterin metabolism: 4, 4
- Cholesterol metabolism: 4, 3
- Unassigned: 4, 5
- Methane metabolism: 3, 2
- Reactions with no subsystem: 3, 2
- tRNA Charging: 3, 3
- Others: 3, 6
- ROS detoxification: 3, 7
- Aminobenzoate degradation: 2, 3
- Nucleotide sugar metabolism: 2, 2
- Nitrogen metabolism: 2, 3
- Oxidative phosphorylation: 2, 2
- Selenoamino acid metabolism: 2, 2
- Caprolactam degradation: 1, 3
- Miscellaneous: 1, 1
- Geraniol degradation: 1, 1
- Biosynthesis of siderophore group nonribosomal peptides: 1, 2
- Squalene and cholesterol synthesis: 1, 1
- Sphingolipid metabolism: 1, 1
- Drug metabolism: 1, 0
- CoA catabolism: 1, 1